One subsystem of AGORA2 Bacillus atrophaeus str Dugway, a genome-scale metabolic model of Bacillus atrophaeus str Dugway, version 2.01: 10 reactions and 15 genes.

- L-cysteinylglycine + H2O => L-cysteine + Glycine in the cytosol. Alanyl Aminopeptidase (Cys-Gly) (EC 3.4.11.1, 3.4.11.2, 3.4.11.23, 3.4.13.-, 3.4.13.18), encoded by (BATR_RS10875 or BATR_RS18210) or BATR_RS03390 or BATR_RS06305.
- (gamma-Glutamylcysteine)n-glycine + Reduced glutathione <=> [Glu(-Cys)]n+1-Gly + Glycine in the cytosol. Glutathione:poly(4-glutamyl-cysteinyl)glycine 4-glutamylcysteinyltransferase, encoded by WP_003326642.1 or WP_003326011.1.
- N1,N8-Bis(glutathionyl)spermidine + Hydroperoxide <=> H2O + ROH + Trypanothione disulfide in the cytosol. trypanothione:hydroperoxide oxidoreductase, encoded by WP_003327384.1 or WP_004430644.1 or ahpC [WP_003326173.1].
- gamma-L-Glutamyl-L-cysteine => 5-oxoprolinate + L-cysteine in the cytosol. (5-L-Glutamyl)-L-Amino-Acid 5-Glutamyltransferase (Cyclizing) (EC 2.3.2.4), encoded by WP_003329144.1.
- 5-oxoprolinate + ATP + 2 H2O => ADP + L-glutamate + H+ + phosphate in the cytosol. 5-Oxoproline Amidohydrolase (ATP-Hydrolysing) (Ir) (EC 3.5.2.9), encoded by WP_003326487.1 or BATR_RS12895.
- L-3-Cyanoalanine + L-glutamate + H+ <=> gamma-Glutamyl-beta-cyanoalanine + H2O in the cytosol. (5-Glutamyl)-peptide:amino-acid 5-glutamyltransferase (EC 2.3.2.2), encoded by BATR_RS20200 or BATR_RS12175.
- L-3-Cyanoalanine + L-glutamate + 2 H+ => gamma-Glutamyl-3-aminopropiononitrile + CO2 + H2O in the cytosol. (5-Glutamyl)-peptide:amino-acid 5-glutamyltransferase (EC 2.3.2.2), encoded by BATR_RS12175 or BATR_RS20200.
- L-cysteinylglycine + L-glutamate => Reduced glutathione + H2O in the cytosol. Gamma-glutamyltransferase (EC 2.3.2.2), encoded by BATR_RS20200 or BATR_RS12175.
- 15(S)-HPETE(1-) + 2 Reduced glutathione <=> Oxidized glutathione + H2O + (15S)-15-Hydroxy-5,8,11-cis-13-trans-eicosatetraenoate in the cytosol. Glutathione: 15-HPETE oxidoreductase, encoded by WP_003325695.1.
- 2 Reduced glutathione + Hydrogen peroxide => Oxidized glutathione + 2 H2O in the cytosol. Glutathione Peroxidase (EC 1.11.1.9), encoded by WP_003325695.1 or WP_003325695.1.

Subsystem: Glutathione metabolism